L-valine degradation III (oxidative Stickland reaction) in an organism or community that the file does not name
Subsystem of filtered-Reactions.tbl (DriesClose/Validation-PaRMMoSaHN), a genome-scale metabolic model of an organism or community that the file does not name. It holds 3 reactions and 1 gene.

- 2-Oxoglutarate + L-Leucine <=> L-Glutamate + 4MOP in the cytosol. L-Leucine:2-oxoglutarate aminotransferase (EC 2.6.1.42), encoded by KDHFCO_06155.
- 2-Oxoglutarate + L-Valine <=> L-Glutamate + 3-Methyl-2-oxobutanoate in the cytosol. L-Valine:2-oxoglutarate aminotransferase (EC 2.6.1.42), encoded by KDHFCO_06155.
- 2-Oxoglutarate + L-Isoleucine <=> L-Glutamate + 3MOP in the cytosol. L-Isoleucine:2-oxoglutarate aminotransferase (EC 2.6.1.42), encoded by KDHFCO_06155.